1160721.7 (emmamglass/ProbioticsAndWomensHealth): Glycine, serine and threonine metabolism
Organism: Ruminococcus bicirculans (ex Wegman et al. 2014)
22 reactions and 22 genes.
The model file names no subsystems; reactions are grouped by the subsystem or pathway that their identifiers have in BiGG, VMH, KEGG or MetaCyc, so a group may be only a fragment of its pathway.
The model names genes by KEGG entries, such as rus:RBI_I01988. These are probably homologs, not this organism's own genes.

reaction | equation | compartment | EC | gene rule | PMID
rxn27933_c: Homoserine Dehydrogenase | L-Homoserine + NAD <-> L-Aspartate4-semialdehyde + NADH + H+ | cytosol | 1.1.1.3 | rus:RBI_I01988 | -
rxn27932_c: Homoserine Dehydrogenase | NADP + L-Homoserine <-> NADPH + H+ + L-Aspartate4-semialdehyde | cytosol | 1.1.1.3 | rus:RBI_I01988 | -
rxn33374_c: Aspartate-Semialdehyde Dehydrogenase | NADPH + H+ + 4-Phospho-L-aspartate <-> NADP + Phosphate + L-Aspartate4-semialdehyde | cytosol | 1.2.1.11 | kci:CKCE_0405 or rus:RBI_II00229 | -
rxn30983_c: L-O-Phosphoserine phosphohydrolase | phosphoserine + H2O -> Phosphate + L-Serine | cytosol | 3.1.3.3 | rus:RBI_I00817 | -
rxn38130_c: 5,10-Methylenetetrahydrofolate:glycine hydroxymethyltransferase | L-Serine + Tetrahydrofolate <-> Glycine + 5-10-Methylenetetrahydrofolate + H2O | cytosol | 2.1.2.1 | emt:CPZ25_004365 or fnc:HMPREF0946_01282 or rus:RBI_I01120 | -
rxn30025_c: Glycine Cleavage System | NAD + Glycine + Tetrahydrofolate <-> NADH + CO2 + NH3 + 5-10-Methylenetetrahydrofolate | cytosol | 1.4.4.2, 1.8.1.4, 2.1.2.10 | - | -
rxn05909_c: L-Serine Hydro-Lyase (Adding Hydrogen Sulfide, L-Cysteine-Forming) | H2S + L-Serine + H+ <-> L-Cysteine + H2O | cytosol | 4.2.1.22 | dsu:Dsui_2043 or fli:Fleli_2924 | -
rxn30635_c: CYSTATHIONINE-BETA-SYNTHASE-RXN | Homocysteine + L-Serine <-> (2R)-2-azaniumyl-4-{[(2R)-2-azaniumyl-2-carboxylatoethyl]sulfanyl}butanoate + H2O | cytosol | 4.2.1.22 | dsu:Dsui_2043 or fli:Fleli_2924 | -
rxn30633_c: CYSTAGLY-RXN | H2O + (2R)-2-azaniumyl-4-{[(2R)-2-azaniumyl-2-carboxylatoethyl]sulfanyl}butanoate -> NH3 + L-Cysteine + 2-Oxobutyrate | cytosol | - | - | -
rxn33994_c: Tryptophan Synthase | L-Serine + Indoleglycerol phosphate <-> H2O + L-Tryptophan + Glyceraldehyde3-phosphate | cytosol | 4.2.1.20 | rus:RBI_I01205 or rus:RBI_I01204 | -
rxn32961_c: L-Serine Ammonia-Lyase | L-Serine -> NH3 + Pyruvate | cytosol | 4.2.1.13, 4.3.1.17, 4.3.1.19 | rus:RBI_I01661 | -
rxn06044_c: Cdp-Diacylglycerol:L-Serine 3-Phosphatidyltransferase | L-Serine + CDP-diacylglycerol <-> CMP + H+ + ps_BS | cytosol | 2.7.8.8 | rus:RBI_I00573 | -
rxn38153_c: ATP:L-homoserine O-phosphotransferase | ATP + L-Homoserine -> O-Phospho-L-homoserine + ADP + H+ | cytosol | 2.7.1.39 | rus:RBI_I00817 or rus:RBI_I01991 | -
rxn31088_c: O-Phospho-L-homoserine phospho-lyase (adding water) | H2O + O-Phospho-L-homoserine -> L-Threonine + Phosphate | cytosol | 4.2.3.1, 4.2.99.2 | rus:RBI_I01112 | -
rxn30143_c: L-serine dehydratase | L-Threonine -> NH3 + 2-Oxobutyrate | cytosol | 4.3.1.19 | rus:RBI_I01661 | -
rxn27724_c: Aspartate Kinase | ATP + L-Aspartate <-> 4-Phospho-L-aspartate + ADP | cytosol | 2.7.2.4 | rus:RBI_I00798 | -
rxn27943_c: D-Glycerate Dehydrogenase | Glycerate + NAD <-> Hydroxypyruvate + NADH + H+ | cytosol | 1.1.1.26, 1.1.1.29, 1.1.1.81 | rus:RBI_I00018 | -
rxn16641_c: R09800 | Ectoine + H2O <-> (2S)-2-acetamido-4-aminobutanoate | cytosol | 3.5.4.44 | agg:C1N71_08255 or dmi:Desmer_3359 | -
rxn31801_c: Phosphoglycerate Dehydrogenase | NAD + 3-Phosphoglycerate <-> 3-Phosphonooxypyruvate + NADH + H+ | cytosol | 1.1.1.95 | rus:RBI_I01730 | -
rxn20630_c: 3Php Transaminase | 2-Oxoglutarate + phosphoserine <-> L-Glutamate + 3-Phosphonooxypyruvate | cytosol | 2.6.1.52 | rus:RBI_I01731 | -
rxn27728_c: Betaine-Aldehyde Dehydrogenase | Betaine aldehyde + H2O + NAD <-> BET + NADH + 2 H+ | cytosol | 1.2.1.8 | rus:RBI_II00438 | -
rxn33145_c: P-Cumic Alcohol:Nadp+ Oxidoreductase | H2O + NADP + Betaine aldehyde <-> NADPH + 2 H+ + BET | cytosol | 1.2.1.8 | rus:RBI_II00438 | -

Genes: emt:CPZ25_004365, fnc:HMPREF0946_01282, rus:RBI_I01120, dsu:Dsui_2043, fli:Fleli_2924, rus:RBI_I01988, rus:RBI_I00817, rus:RBI_I01991, rus:RBI_I01112, rus:RBI_I00798, rus:RBI_I01205, rus:RBI_I01204, rus:RBI_I00018, agg:C1N71_08255, dmi:Desmer_3359, rus:RBI_I01730, kci:CKCE_0405, rus:RBI_II00229, rus:RBI_I01731, rus:RBI_II00438, rus:RBI_I01661, rus:RBI_I00573